Porphyrin metabolism - Ralstonia solanacearum UY031
KEGG pathway rsy00860
Organism: Ralstonia solanacearum UY031 (Prokaryotes > Bacteria > Betaproteobacteria > Ralstonia)
Derived from the reference map by orthology, which does not show that the pathway is active here.
Only part of this genome's gene assignments is listed here.
Class: Metabolism > Metabolism of cofactors and vitamins

Cobalamin biosynthesis, cobyrinate a,c-diamide => cobalamin (module M00122, complete in this genome)
1) Cob(II)yrinate a,c diamide => Adenosyl cobyrinate a,c diamide. 2 ATP + 2 Cob(II)yrinate a,c diamide + [Reduced NADPH---hemoprotein reductase] <=> 2 Triphosphate + 2 Adenosyl cobyrinate a,c diamide + [Oxidized NADPH---hemoprotein reductase] (R12184, EC 2.5.1.17). Catalysed by cob(I)alamin adenosyltransferase: yvqK (RSUY_07990); cob(I)alamin adenosyltransferase: cobO (RSUY_38280).
2) Adenosyl cobyrinate a,c diamide => Adenosyl cobyrinate hexaamide. Adenosyl cobyrinate a,c diamide + 4 L-Glutamine + 4 ATP + 4 H2O <=> Adenosyl cobyrinate hexaamide + 4 L-Glutamate + 4 Orthophosphate + 4 ADP (R05225, EC 6.3.5.10). Catalysed by adenosylcobyric acid synthase: cobQ (RSUY_24730).
3) Adenosyl cobyrinate hexaamide => Adenosyl cobinamide. ATP + Adenosyl cobyrinate hexaamide + (R)-1-Aminopropan-2-ol <=> ADP + Orthophosphate + Adenosyl cobinamide (R07302, EC 6.3.1.10). Catalysed by cobalamin biosynthesis protein CobC: cobD_2 (RSUY_24760); adenosylcobinamide-phosphate synthase: RSUY_13570, cobD_1 (RSUY_24750).
4) Adenosyl cobinamide => Adenosyl cobinamide phosphate. Adenosyl cobinamide + ATP <=> Adenosyl cobinamide phosphate + ADP (R05221, EC 2.7.1.156). Catalysed by adenosylcobinamide kinase / adenosylcobinamide-phosphate guanylyltransferase: cobU (RSUY_24740). Alternatively: Adenosyl cobinamide + GTP <=> Adenosyl cobinamide phosphate + GDP (R06558, EC 2.7.1.156). Catalysed by adenosylcobinamide kinase / adenosylcobinamide-phosphate guanylyltransferase: cobU.
- Alternative to steps 3-4: Adenosyl cobyrinate hexaamide => Adenosyl cobinamide phosphate. Adenosyl cobyrinate hexaamide + D-1-Aminopropan-2-ol O-phosphate + ATP <=> Adenosyl cobinamide phosphate + ADP + Orthophosphate (R06529, EC 6.3.1.10). Catalysed by cobalamin biosynthesis protein CobC: cobD_2; adenosylcobinamide-phosphate synthase: RSUY_13570, cobD_1.
5) Adenosyl cobinamide phosphate => Adenosine-GDP-cobinamide. Adenosyl cobinamide phosphate + GTP <=> Adenosine-GDP-cobinamide + Diphosphate (R05222, EC 2.7.7.62). Catalysed by adenosylcobinamide kinase / adenosylcobinamide-phosphate guanylyltransferase: cobU.
6) New starting compound: Dimethylbenzimidazole => N1-(5-Phospho-alpha-D-ribosyl)-5,6-dimethylbenzimidazole. Nicotinate D-ribonucleotide + Dimethylbenzimidazole <=> Nicotinate + N1-(5-Phospho-alpha-D-ribosyl)-5,6-dimethylbenzimidazole + H+ (R04148, EC 2.4.2.21). Catalysed by nicotinate-nucleotide--dimethylbenzimidazole phosphoribosyltransferase: RSUY_24800.
7) N1-(5-Phospho-alpha-D-ribosyl)-5,6-dimethylbenzimidazole => alpha-Ribazole. N1-(5-Phospho-alpha-D-ribosyl)-5,6-dimethylbenzimidazole + H2O <=> alpha-Ribazole + Orthophosphate (R04594, EC 3.1.3.73). Catalysed by alpha-ribazole phosphatase: pspA_1 (RSUY_24780).
8) Adenosine-GDP-cobinamide + alpha-Ribazole => Cobamide coenzyme. Cobamide coenzyme + GMP <=> Adenosine-GDP-cobinamide + alpha-Ribazole (R05223, EC 2.7.8.26). Catalysed by adenosylcobinamide-GDP ribazoletransferase: cobS (RSUY_24790).

Heme biosynthesis, plants and bacteria, glutamate => heme (module M00121, complete in this genome)
1) L-Glutamate => L-Glutamyl-tRNA(Glu). Reaction R05578.
2) L-Glutamyl-tRNA(Glu) => (S)-4-Amino-5-oxopentanoate. L-Glutamyl-tRNA(Glu) + NADPH + H+ <=> (S)-4-Amino-5-oxopentanoate + tRNA(Glu) + NADP+ (R04109, EC 1.2.1.70). Catalysed by glutamyl-tRNA reductase: hemA (RSUY_05710).
3) (S)-4-Amino-5-oxopentanoate => 5-Aminolevulinate. 5-Aminolevulinate <=> (S)-4-Amino-5-oxopentanoate (R02272, EC 5.4.3.8). Catalysed by glutamate-1-semialdehyde 2,1-aminomutase: hemL (RSUY_08830).
4) 5-Aminolevulinate => Porphobilinogen. 2 5-Aminolevulinate <=> Porphobilinogen + 2 H2O (R00036, EC 4.2.1.24). Catalysed by porphobilinogen synthase: hemB (RSUY_04820).
5) Porphobilinogen => Hydroxymethylbilane. 4 Porphobilinogen + H2O <=> Hydroxymethylbilane + 4 Ammonia (R00084, EC 2.5.1.61). Catalysed by hydroxymethylbilane synthase: hemC (RSUY_24400).
6) Hydroxymethylbilane => Uroporphyrinogen III. Hydroxymethylbilane <=> Uroporphyrinogen III + H2O (R03165, EC 4.2.1.75). Catalysed by uroporphyrinogen III methyltransferase / synthase: hemD (RSUY_24390).
7) Uroporphyrinogen III => Coproporphyrinogen III. Reaction R03197.
8) Coproporphyrinogen III => Protoporphyrinogen IX. Coproporphyrinogen III + 2 S-Adenosyl-L-methionine <=> Protoporphyrinogen IX + 2 CO2 + 2 L-Methionine + 2 5'-Deoxyadenosine (R06895, EC 1.3.98.3). Catalysed by oxygen-independent coproporphyrinogen III oxidase: hemN_1 (RSUY_02120).
9) Protoporphyrinogen IX => Protoporphyrin. Protoporphyrinogen IX + 3 Acceptor <=> Protoporphyrin + 3 Reduced acceptor (R12605, EC 1.3.99.-). Catalysed by protoporphyrinogen IX oxidase: RSUY_07240.
10) Protoporphyrin => Heme. Protoporphyrin + Fe2+ <=> Heme + 2 H+ (R00310, EC 4.98.1.1). Catalysed by protoporphyrin/coproporphyrin ferrochelatase: hemH (RSUY_08190).

Further reactions
- Uroporphyrinogen III => Precorrin 2. 2 S-Adenosyl-L-methionine + Uroporphyrinogen III <=> 2 S-Adenosyl-L-homocysteine + Precorrin 2 (R03194, EC 2.1.1.107). Catalysed by uroporphyrin-III C-methyltransferase: sumT (RSUY_24990); uroporphyrinogen III methyltransferase / synthase: hemD.
- Sirohydrochlorin => Cobalt-sirohydrochlorin. Sirohydrochlorin + Cobalt ion <=> Cobalt-sirohydrochlorin + 2 H+ (R05807, EC 4.99.1.3). Catalysed by sirohydrochlorin cobaltochelatase: cbiX_1 (RSUY_24970).
- Cobalt-sirohydrochlorin => Cobalt-factor III. Cobalt-sirohydrochlorin + S-Adenosyl-L-methionine <=> Cobalt-factor III + S-Adenosyl-L-homocysteine (R05808, EC 2.1.1.151). Catalysed by precorrin-2/cobalt-factor-2 C20-methyltransferase: cbiL (RSUY_38330).
- Cobalt-precorrin 4 => Cobalt-precorrin 5A. Cobalt-precorrin 4 + S-Adenosyl-L-methionine <=> Cobalt-precorrin 5A + S-Adenosyl-L-homocysteine (R05810, EC 2.1.1.271). Catalysed by precorrin-4/cobalt-precorrin-4 C11-methyltransferase: cobM (RSUY_38320).
- Cobalt-precorrin 5A => Cobalt-precorrin 5B. Cobalt-precorrin 5A + H2O <=> Cobalt-precorrin 5B + Acetaldehyde (R07772, EC 3.7.1.12). Catalysed by cobalt-precorrin 5A hydrolase: cbiG (RSUY_38310).
- Cobalt-precorrin 8 <=> Cobyrinate (R05814, EC 5.4.99.60). Catalysed by precorrin-8X/cobalt-precorrin-8 methylmutase: cbiX_2 (RSUY_38350).
- Precorrin 2 => Precorrin 3A. S-Adenosyl-L-methionine + Precorrin 2 <=> S-Adenosyl-L-homocysteine + Precorrin 3A + H+ (R03948, EC 2.1.1.130). Catalysed by precorrin-2/cobalt-factor-2 C20-methyltransferase: cbiL.
- Precorrin 4 => Precorrin 5. S-Adenosyl-L-methionine + Precorrin 4 <=> S-Adenosyl-L-homocysteine + Precorrin 5 (R05181, EC 2.1.1.133). Catalysed by precorrin-4/cobalt-precorrin-4 C11-methyltransferase: cobM.
- Precorrin 8X <=> Hydrogenobyrinate (R05177, EC 5.4.99.61). Catalysed by precorrin-8X/cobalt-precorrin-8 methylmutase: cbiX_2.
- Hydrogenobyrinate a,c diamide => Cob(II)yrinate a,c diamide. Hydrogenobyrinate a,c diamide + Cobalt ion + ATP + H2O <=> Cob(II)yrinate a,c diamide + Orthophosphate + ADP + H+ (R05227, EC 6.6.1.2). Catalysed by cobaltochelatase CobN: cobN (RSUY_38380).
- Coproporphyrin III => Fe-coproporphyrin III. Fe-coproporphyrin III + 2 H+ <=> Coproporphyrin III + Fe2+ (R11329, EC 4.99.1.9). Catalysed by protoporphyrin/coproporphyrin ferrochelatase: hemH.
- Cob(I)yrinate a,c diamide => Adenosyl cobyrinate a,c diamide. Cob(I)yrinate a,c diamide + ATP <=> Adenosyl cobyrinate a,c diamide + Triphosphate (R05220, EC 2.5.1.17). Catalysed by cob(I)alamin adenosyltransferase: yvqK; cob(I)alamin adenosyltransferase: cobO.
- Protoporphyrin => Magnesium protoporphyrin. ATP + Protoporphyrin + Magnesium cation + H2O <=> ADP + Orthophosphate + Magnesium protoporphyrin + 2 H+ (R03877, EC 6.6.1.1). Catalysed by magnesium chelatase subunit D: bchI (RSUY_38370).
- Fe2+ => Fe3+. Oxygen + 4 Fe2+ + 4 H+ <=> 4 Fe3+ + 2 H2O (R00078, EC 1.16.3.1). Catalysed by bacterioferritin: bfr (RSUY_29240).
- Heme => Heme O. Heme + H2O + trans,trans-Farnesyl diphosphate <=> Heme O + Diphosphate (R07411, EC 2.5.1.141). Catalysed by heme o synthase: ctaB (RSUY_29020).
- Heme O => Heme A. Heme O + H2O + 2 Acceptor <=> Heme A + 2 Reduced acceptor (R07412, EC 1.17.99.9). Catalysed by heme a synthase: ctaA (RSUY_29030).
- Cob(I)alamin => Cobamide coenzyme. ATP + Cob(I)alamin <=> Triphosphate + Cobamide coenzyme (R01492, EC 2.5.1.17). Catalysed by cob(I)alamin adenosyltransferase: yvqK; cob(I)alamin adenosyltransferase: cobO.
- Cobinamide => Adenosyl cobinamide. ATP + Cobinamide <=> Triphosphate + Adenosyl cobinamide (R07268, EC 2.5.1.17). Catalysed by cob(I)alamin adenosyltransferase: yvqK; cob(I)alamin adenosyltransferase: cobO.

Modules complete in this genome
- Heme biosynthesis, plants and bacteria, glutamate => heme (M00121)
- Cobalamin biosynthesis, cobyrinate a,c-diamide => cobalamin (M00122)
